D-Arginine and D-ornithine metabolism in Alcanivorax borkumensis (strain SK2 / ATCC 700651 / DSM 11573)
Subsystem of Path2Models BMID000000140644, a genome-scale metabolic model of Alcanivorax borkumensis (strain SK2 / ATCC 700651 / DSM 11573). It holds 3 reactions and 1 gene.
The model assigns no subsystems; reactions are grouped by the KEGG pathway of their KEGG reaction, so a group may be only a fragment of its pathway. Arrows are two-way because the pipeline did not curate directions.

1. D-Arginine:2-oxoglutarate aminotransferase, EC 2.6.1.21
   D-argininium(1+) + a 2-oxocarboxylate <=> 5-guanidino-2-oxopentanoate + a D-amino acid  (intracellular)
   Genes: ABO_1960

2. D-Ornithine:2-oxoglutarate aminotransferase, EC 2.6.1.21
   D-ornithinium(1+) + a 2-oxocarboxylate <=> 5-amino-2-oxopentanoic acid zwitterion + a D-amino acid  (intracellular)
   Genes: ABO_1960

3. D-Ornithine:oxygen oxidoreductase (deaminating), EC 1.4.3.3
   NH4(+) + 5-amino-2-oxopentanoic acid zwitterion + hydrogen peroxide <=> D-ornithinium(1+) + H2O + dioxygen  (intracellular)
   Genes: ABO_1960